Histidine metabolism in Staphylococcus aureus M0102
Subsystem of AGORA2 Staphylococcus aureus M0102, a genome-scale metabolic model of Staphylococcus aureus M0102, version 2.01. It holds 17 reactions and 16 genes.

reaction | equation | compartment | EC | gene rule | PMID
ATP phosphoribosyltransferase | ATP + 5-Phospho-alpha-D-ribose 1-diphosphate → Diphosphate + 1-(5-Phosphoribosyl)-ATP | cytosol | 2.4.2.17 | 1157010.3.2489_2.peg | -
phosphoribosyl-ATP pyrophosphatase | H2O + 1-(5-Phosphoribosyl)-ATP → H+ + Diphosphate + 1-(5-Phosphoribosyl)-AMP | cytosol | 3.6.1.31 | 1157010.3.2481_5_4.peg | -
phosphoribosyl-AMP cyclohydrolase | H2O + 1-(5-Phosphoribosyl)-AMP → 1-(5-Phosphoribosyl)-5-[(5-phosphoribosylamino)methylideneamino]imidazole-4-carboxamide | cytosol | 3.5.4.19 | 1157010.3.2481_5_4.peg | -
1-(5-phosphoribosyl)-5-[(5-phosphoribosylamino)methylideneamino)imidazole-4-carboxamide isomerase | 1-(5-Phosphoribosyl)-5-[(5-phosphoribosylamino)methylideneamino]imidazole-4-carboxamide ⇌ 5-[(5-phospho-1-deoxyribulos-1-ylamino)methylideneamino]-1-(5-phosphoribosyl)imidazole-4-carboxamide | cytosol | 5.3.1.16 | 1157010.3.2483_6.peg | -
Imidazole-glycerol-3-phosphate synthase | L-glutamine + 5-[(5-phospho-1-deoxyribulos-1-ylamino)methylideneamino]-1-(5-phosphoribosyl)imidazole-4-carboxamide → 5-Amino-1-(5-Phospho-D-ribosyl)imidazole-4-carboxamide + D-erythro-1-(Imidazol-4-yl)glycerol 3-phosphate + L-glutamate + H+ | cytosol | 2.4.2.- | 1157010.3.2484_7.peg | -
imidazoleglycerol-phosphate dehydratase | D-erythro-1-(Imidazol-4-yl)glycerol 3-phosphate → H2O + 3-(Imidazol-4-yl)-2-oxopropyl phosphate | cytosol | 4.2.1.19 | 1157010.3.2485_8.peg | -
Histidinol-phosphate aminotransferase (EC 2.6.1.9) | 2-Oxoglutarate + L-Histidinol phosphate ⇌ L-glutamate + 3-(Imidazol-4-yl)-2-oxopropyl phosphate | cytosol | 2.6.1.9 | SWO_RS16535 and SWO_RS07220 | -
histidinol-phosphatase | H2O + L-Histidinol phosphate → L-Histidinol + phosphate | cytosol | 3.1.3.15 | - | -
histidinol dehydrogenase | H2O + L-Histidinol + 2 NAD+ → 3 H+ + L-histidine + 2 NADH | cytosol | 1.1.1.23 | 1157010.3.2487_15.peg | -
Histidase | L-histidine → Ammonium + Urocanate | cytosol | 4.3.1.3 | SWO_RS16750 | -
Urocanase | H2O + Urocanate → 4-Imidazolone-5-propanoate | cytosol | 4.2.1.49 | SWO_RS14840 | -
Imidazolonepropionase | 4-Imidazolone-5-propanoate + H2O → N-Formimidoyl-L-glutamate + H+ | cytosol | 3.5.2.7 | SWO_RS14835 | -
formimidoylglutamase | N-Formimidoyl-L-glutamate + H2O + H+ → Formamide + L-glutamate | cytosol | 3.5.3.8 | SWO_RS14855 | -
L-histidinol:NAD+ oxidoreductase | L-Histidinol + NAD+ ⇌ H+ + L-Histidinal + NADH | cytosol | - | SWO_RS16540 | -
L-histidinal:NAD+ oxidoreductase | H2O + L-Histidinal + NAD+ → 2 H+ + L-histidine + NADH | cytosol | - | SWO_RS16540 | -
Imidazole Acetaldeyde Dehydrogenase | H2O + imidazole-4-acetaldehyde + NAD+ → 2 H+ + imidazol-4-ylacetate + NADH | cytosol | 1.2.1.3 | SWO_RS12925 or SWO_RS13815 | -
iad[c] amidohydrolase | H2O + Indole-3-acetamide → indole-3-acetate + Ammonium | cytosol | 3.5.1.4 | SWO_RS13365 | -

Genes: 1157010.3.2489_2.peg, SWO_RS14855, SWO_RS16750, 1157010.3.2487_15.peg, SWO_RS16540, SWO_RS16535, SWO_RS07220, 1157010.3.2484_7.peg, 1157010.3.2485_8.peg, SWO_RS12925, SWO_RS13815, SWO_RS13365, SWO_RS14835, 1157010.3.2481_5_4.peg, 1157010.3.2483_6.peg, SWO_RS14840